5-aminoimidazole ribonucleotide biosynthesis II in an organism or community that the file does not name
Subsystem of agita_genomic (mishakula-group/Dechloromonas_agitata_GSM), a genome-scale metabolic model of an organism or community that the file does not name. It holds 4 reactions and 3 genes.

1. 5-phosphoribosylamine:diphosphate phospho-alpha-D-ribosyltransferase (glutamate-amidating) (GLUPRT), EC 2.4.2.14
   H2O-c0 + L-Glutamine-c0 + PRPP-c0 -> PPi-c0 + H+-c0 + L-Glutamate-c0 + 5-Phosphoribosylamine-c0  (cytosol)
   Genes: NZ_KI912532_1_91621_90170

2. 5-Phospho-D-ribosylamine:glycine ligase (ADP-forming) (PPRGL), EC 6.3.4.13, 6.3.1.3
   ATP-c0 + Glycine-c0 + 5-Phosphoribosylamine-c0 -> Phosphate-c0 + H+-c0 + ADP-c0 + GAR-c0  (cytosol)
   Genes: NZ_KI912532_1_1440864_1439590

3. 5'-Phosphoribosylformylglycinamide:L-glutamine amido-ligase (ADP-forming) (rxn03084_c0), EC 6.3.5.3
   H2O-c0 + ATP-c0 + L-Glutamine-c0 + N-Formyl-GAR-c0 -> Phosphate-c0 + H+-c0 + ADP-c0 + L-Glutamate-c0 + 5'-Phosphoribosylformylglycinamidine  (cytosol)

4. 2-(Formamido)-N1-(5-phosphoribosyl)acetamidine cyclo-ligase (ADP-forming) (rxn02937_c0), EC 6.3.3.1
   ATP-c0 + 5'-Phosphoribosylformylglycinamidine -> Phosphate-c0 + H+-c0 + ADP-c0 + AIR  (cytosol)
   Genes: NZ_KI912532_1_3523488_3522448